# Cardiolipin Biosynthesis CL(22:6(4Z,7Z,10Z,13Z,16Z,19Z)/18:0/14:0/22:6(4Z,7Z,10Z,13Z,16Z,19Z)) (SMP0239244)

Organism: Homo sapiens
Category: Metabolite Pathway / Metabolic

## Reactions among these elements
1. Dihydroxyacetone phosphate + NADH => Glycerol 3-phosphate + NAD; enzyme: Glycerol-3-phosphate dehydrogenase [NAD(+)], cytoplasmic (GPD1)
2. Docosahexaenoyl-CoA + Glycerol 3-phosphate => Coenzyme A + LysoPA(22:6(4Z,7Z,10Z,13Z,16Z,19Z)/0:0); enzyme: Glycerol-3-phosphate acyltransferase (GPAM)
3. LysoPA(22:6(4Z,7Z,10Z,13Z,16Z,19Z)/0:0) + Stearoyl-CoA => PA(22:6(4Z,7Z,10Z,13Z,16Z,19Z)/18:0) + Coenzyme A; enzyme: 1-Acyl-sn-glycerol-3-phosphate acyltransferase epsilon (AGPAT5)
4. Cytidine triphosphate + PA(22:6(4Z,7Z,10Z,13Z,16Z,19Z)/18:0) => Pyrophosphate + CDP-DG(22:6(4Z,7Z,10Z,13Z,16Z,19Z)/18:0); enzyme: Phosphatidate cytidylyltransferase 2 (CDS2)
5. CDP-DG(22:6(4Z,7Z,10Z,13Z,16Z,19Z)/18:0) + Glycerol 3-phosphate => PGP(22:6(4Z,7Z,10Z,13Z,16Z,19Z)/18:0) + Cytidine monophosphate; enzyme: CDP-diacylglycerol--glycerol-3-phosphate 3-phosphatidyltransferase, mitochondrial (PGS1)

## Proteins
Glycerol-3-phosphate dehydrogenase [NAD(+)], cytoplasmic (GPD1, P21695); 1-Acyl-sn-glycerol-3-phosphate acyltransferase epsilon (AGPAT5, Q9NUQ2); Phosphatidate cytidylyltransferase 2 (CDS2, O95674); CDP-diacylglycerol--glycerol-3-phosphate 3-phosphatidyltransferase, mitochondrial (PGS1, Q32NB8); Phosphatidylglycerophosphatase and protein-tyrosine phosphatase 1 (PTPMT1, Q8WUK0); Cardiolipin synthase (CRLS1, Q9UJA2); Glycerol-3-phosphate acyltransferase

## Genes in the diagram
GPAM

## Metabolites
CDP-DG(22:6(4Z,7Z,10Z,13Z,16Z,19Z)/18:0); Coenzyme A; Cytidine monophosphate; Cytidine triphosphate; Dihydroxyacetone phosphate; Docosahexaenoyl-CoA; Glycerol 3-phosphate; Hydrogen Ion; LysoPA(22:6(4Z,7Z,10Z,13Z,16Z,19Z)/0:0); NAD; NADH; PA(22:6(4Z,7Z,10Z,13Z,16Z,19Z)/18:0); PG(16:0/16:0); PGP(22:6(4Z,7Z,10Z,13Z,16Z,19Z)/18:0); Phosphate; Pyrophosphate; Stearoyl-CoA; Water

## Description
Cardiolipin (CL) is an important component of the inner mitochondrial membrane where it constitutes about 20% of the total lipid composition. It is essential for the optimal function of numerous enzymes that are involved in mitochondrial energy metabolism (Wikipedia). Cardiolipin biosynthesis occurs mainly in the mitochondria, but there also exists an alternative synthesis route for CDP-diacylglycerol that takes place in the endoplasmic reticulum. This second route may supplement this pathway. All membrane-localized enzymes are coloured dark green in the image. First, dihydroxyacetone phosphate (or glycerone phosphate) from glycolysis is used by the cytosolic enzyme glycerol-3-phosphate dehydrogenase [NAD(+)] to synthesize sn-glycerol 3-phosphate. Second, the mitochondrial outer membrane enzyme glycerol-3-phosphate acyltransferase esterifies an acyl-group to the sn-1 position of sn-glycerol 3-phosphate to form 1-acyl-sn-glycerol 3-phosphate (lysophosphatidic acid or LPA). Third, the enzyme 1-acyl-sn-glycerol-3-phosphate acyltransferase converts LPA into phosphatidic acid (PA or 1,2-diacyl-sn-glycerol 3-phosphate) by esterifying an acyl-group to the sn-2 position of the glycerol backbone. PA is then transferred to the inner mitochondrial membrane to continue cardiolipin synthesis. Fourth, magnesium-dependent phosphatidate cytidylyltransferase catalyzes the conversion of PA into CDP-diacylglycerol. Fifth, CDP-diacylglycerol--glycerol-3-phosphate 3-phosphatidyltransferase synthesizes phosphatidylglycerophosphate (PGP). Sixth, phosphatidylglycerophosphatase and protein-tyrosine phosphatase dephosphorylates PGP to form phosphatidylglycerol (PG). Last, cardiolipin synthase catalyzes the synthesis of cardiolipin by transferring a phosphatidyl group from a second CDP-diacylglycerol to PG. It requires a divalent metal cation cofactor.

## References
PMID 16678169, PMID 21173190, PMID 22409430, PMID 18238778, PMID 16460752, PMID 24549054, PMID 7772607, PMID 14702039, PMID 17974005